Fatty acid synthesis in Leuconostoc argentinum KCTC 3773
Subsystem of AGORA 1.03 Leuconostoc argentinum KCTC 3773, a genome-scale metabolic model of Leuconostoc argentinum KCTC 3773. It holds 104 reactions and 6 genes.

- 2-methylpropionyl-ACP,isobutyryl-ACP + proton + Malonyl-[acyl-carrier protein] => 4-methyl-3-oxo-pentanoyl-ACP + acyl carrier protein + carbon dioxide in the cytosol. 2-methylpropionyl-ACPmalonyl-[acyl-carrier-protein] C-acyltransferase (decarboxylating), encoded by (g.28083.CDS.669 or g.28083.CDS.1013) and g.28083.CDS.1642.
- 4-methyl-3-oxo-pentanoyl-ACP + proton + Nicotinamide adenine dinucleotide phosphate - reduced <=> 4-methyl-3-hydroxy-pentanoyl-ACP + Nicotinamide adenine dinucleotide phosphate in the cytosol. 4-methyl-3-oxo-pentanoyl-ACPNADP+ oxidoreductase, encoded by g.28083.CDS.1316 or g.28083.CDS.1427.
- acyl carrier protein + ATP + octadecanoate (n-C18:0) => AMP + Octadecanoyl-ACP (n-C18:0ACP) + Diphosphate in the cytosol. acyl-[acyl-carrier-protein] synthetase  (n-C18:0) (EC 6.2.1.20), no gene assigned.
- 3-methylbutanoyl-ACP,isovaleryl-ACP + proton + Malonyl-[acyl-carrier protein] => 5-methyl-3-oxo-hexanoyl-ACP + acyl carrier protein + carbon dioxide in the cytosol. 3-methylbutanoyl-ACPmalonyl-[acyl-carrier-protein] C-acyltransferase (decarboxylating), encoded by g.28083.CDS.1642 and (g.28083.CDS.669 or g.28083.CDS.1013).
- 5-methyl-3-oxo-hexanoyl-ACP + proton + Nicotinamide adenine dinucleotide phosphate - reduced <=> 5-methyl-3-hydroxy-hexanoyl-ACP + Nicotinamide adenine dinucleotide phosphate in the cytosol. 5-methyl-3-oxo-hexanoyl-ACPNADP+ oxidoreductase, encoded by g.28083.CDS.1316 or g.28083.CDS.1427.
- 5-methyl-3-hydroxy-hexanoyl-ACP => 5-methyl-trans-hex-2-enoyl-ACP + Water in the cytosol. 5-methyl-3-hydroxy-hexanoyl-ACP hydro-lyase, encoded by unknown gene.
- 5-methyl-trans-hex-2-enoyl-ACP + proton + Nicotinamide adenine dinucleotide phosphate - reduced => 5-methyl-hexanoyl-ACP + Nicotinamide adenine dinucleotide phosphate in the cytosol. 5mthex2eACP[c][e]:nad[c]P+ oxidoreductase (A-specific), encoded by g.28083.CDS.1653.
- 5-methyl-hexanoyl-ACP + proton + Malonyl-[acyl-carrier protein] => 7-methyl-3-oxo-octanoyl-ACP + acyl carrier protein + carbon dioxide in the cytosol. 5-methyl-hexanoyl-ACPmalonyl-[acyl-carrier-protein] C-acyltransferase (decarboxylating), encoded by (g.28083.CDS.1013 or g.28083.CDS.669) and g.28083.CDS.1642.
- 7-methyl-3-oxo-octanoyl-ACP + proton + Nicotinamide adenine dinucleotide phosphate - reduced <=> 7-methyl-3-hydroxy-octanoyl-ACP + Nicotinamide adenine dinucleotide phosphate in the cytosol. 7-methyl-3-oxo-octanoyl-ACPNADP+ oxidoreductase, encoded by g.28083.CDS.1316 or g.28083.CDS.1427.
- 7-methyl-3-hydroxy-octanoyl-ACP => 7-methyl-trans-oct-2-enoyl-ACP + Water in the cytosol. 7-methyl-3-hydroxy-octanoyl-ACP hydro-lyase, encoded by unknown gene.
- 7-methyl-trans-oct-2-enoyl-ACP + proton + Nicotinamide adenine dinucleotide phosphate - reduced => 7-methyl-octanoyl-ACP + Nicotinamide adenine dinucleotide phosphate in the cytosol. 7mtoct2eACP[c][e]:nad[c]P+ oxidoreductase (A-specific), encoded by g.28083.CDS.1653.
- 7-methyl-octanoyl-ACP + proton + Malonyl-[acyl-carrier protein] => 9-methyl-3-oxo-decanoyl-ACP + acyl carrier protein + carbon dioxide in the cytosol. 7-methyl-octanoyl-ACPmalonyl-[acyl-carrier-protein] C-acyltransferase (decarboxylating), encoded by g.28083.CDS.1642 and (g.28083.CDS.669 or g.28083.CDS.1013).
- 9-methyl-3-oxo-decanoyl-ACP + proton + Nicotinamide adenine dinucleotide phosphate - reduced <=> 9-methyl-3-hydroxy-decanoyl-ACP + Nicotinamide adenine dinucleotide phosphate in the cytosol. 9-methyl-3-oxo-decanoyl-ACPNADP+ oxidoreductase, encoded by g.28083.CDS.1427 or g.28083.CDS.1316.
- 9-methyl-3-hydroxy-decanoyl-ACP => 9-methyl-trans-dec-2-enoyl-ACP + Water in the cytosol. 9-methyl-3-hydroxy-decanoyl-ACP hydro-lyase, encoded by unknown gene.
- 9-methyl-trans-dec-2-enoyl-ACP + proton + Nicotinamide adenine dinucleotide phosphate - reduced => 9-methyl-decanoyl-ACP + Nicotinamide adenine dinucleotide phosphate in the cytosol. 9mtdec2eACP[c][e]:nad[c]P+ oxidoreductase (A-specific, encoded by g.28083.CDS.1653.
- 9-methyl-decanoyl-ACP + proton + Malonyl-[acyl-carrier protein] => 11-methyl-3-oxo-dodecanoyl-ACP + acyl carrier protein + carbon dioxide in the cytosol. 9-methyl-decanoyl-ACPmalonyl-[acyl-carrier-protein] C-acyltransferase (decarboxylating), encoded by g.28083.CDS.1642 and (g.28083.CDS.1013 or g.28083.CDS.669).
- 11-methyl-3-oxo-dodecanoyl-ACP + proton + Nicotinamide adenine dinucleotide phosphate - reduced <=> 11-methyl-3-hydroxy-dodecanoyl-ACP + Nicotinamide adenine dinucleotide phosphate in the cytosol. 11-methyl-3-oxo-dodecanoyl-ACPNADP+ oxidoreductase, encoded by g.28083.CDS.1427 or g.28083.CDS.1316.
- 11-methyl-3-hydroxy-dodecanoyl-ACP => 11-methyl-trans-dodec-2-enoyl-ACP + Water in the cytosol. 11-methyl-3-hydroxy-dodecanoyl-ACP hydro-lyase, encoded by unknown gene.
- 11-methyl-trans-dodec-2-enoyl-ACP + proton + Nicotinamide adenine dinucleotide phosphate - reduced => 11-methyl-dodecanoyl-ACP + Nicotinamide adenine dinucleotide phosphate in the cytosol. 11mtddec2eACP[c][e]:nad[c]P+ oxidoreductase (A-specific), encoded by g.28083.CDS.1653.
- 11-methyl-dodecanoyl-ACP + proton + Malonyl-[acyl-carrier protein] => 13-methyl-3-oxo-tetra-decanoyl-ACP + acyl carrier protein + carbon dioxide in the cytosol. 11-methyl-dodecanoyl-ACPmalonyl-[acyl-carrier-protein] C-acyltransferase (decarboxylating), encoded by g.28083.CDS.1642 and (g.28083.CDS.1013 or g.28083.CDS.669).
- 13-methyl-3-oxo-tetra-decanoyl-ACP + proton + Nicotinamide adenine dinucleotide phosphate - reduced <=> 13-methyl-3-hydroxy-tetra-decanoyl-ACP + Nicotinamide adenine dinucleotide phosphate in the cytosol. 13-methyl-3-oxo-tetra-decanoyl-ACPNADP+ oxidoreductase, encoded by g.28083.CDS.1316 or g.28083.CDS.1427.
- 13-methyl-3-hydroxy-tetra-decanoyl-ACP => 13-methyl-trans-tetra-dec-2-enoyl-ACP + Water in the cytosol. 13-methyl-3-hydroxy-tetra-decanoyl-ACP hydro-lyase, encoded by unknown gene.
- 13-methyl-trans-tetra-dec-2-enoyl-ACP + proton + Nicotinamide adenine dinucleotide phosphate - reduced => 13-methyl-tetra-decanoyl-ACP + Nicotinamide adenine dinucleotide phosphate in the cytosol. 13mtmrs2eACP[c][e]:nad[c]P+ oxidoreductase (A-specific), encoded by g.28083.CDS.1653.
- 13-methyl-tetra-decanoyl-ACP + proton + Malonyl-[acyl-carrier protein] => 15-methyl-3-oxo-hexa-decanoyl-ACP + acyl carrier protein + carbon dioxide in the cytosol. 13-methyl-tetra-decanoyl-ACPmalonyl-[acyl-carrier-protein] C-acyltransferase (decarboxylating), encoded by (g.28083.CDS.1013 or g.28083.CDS.669) and g.28083.CDS.1642.
- 15-methyl-3-oxo-hexa-decanoyl-ACP + proton + Nicotinamide adenine dinucleotide phosphate - reduced <=> 15-methyl-3-hydroxy-hexa-decanoyl-ACP + Nicotinamide adenine dinucleotide phosphate in the cytosol. 15-methyl-3-oxo-hexa-decanoyl-ACPNADP+ oxidoreductase, encoded by g.28083.CDS.1427 or g.28083.CDS.1316.
- 15-methyl-3-hydroxy-hexa-decanoyl-ACP => 15-methyl-trans-hexa-dec-2-enoyl-ACP + Water in the cytosol. 15-methyl-3-hydroxy-hexa-decanoyl-ACP hydro-lyase, encoded by unknown gene.
- 15-methyl-trans-hexa-dec-2-enoyl-ACP + proton + Nicotinamide adenine dinucleotide phosphate - reduced => 15-methyl-hexa-decanoyl-ACP + Nicotinamide adenine dinucleotide phosphate in the cytosol. 15mtpalm2eACP[c][e]:nad[c]P+ oxidoreductase (A-specific), encoded by g.28083.CDS.1653.
- 2-methylbutanoyl-ACP,2-methylbutyryl-ACP + proton + Malonyl-[acyl-carrier protein] => 4-methyl-3-oxo-hexanoyl-ACP + acyl carrier protein + carbon dioxide in the cytosol. 4-methyl-3-oxo-hexanoyl-ACPmalonyl-[acyl-carrier-protein] C-acyltransferase (decarboxylating), encoded by (g.28083.CDS.1013 or g.28083.CDS.669) and g.28083.CDS.1642.
- 4-methyl-3-oxo-hexanoyl-ACP + proton + Nicotinamide adenine dinucleotide phosphate - reduced <=> 4-methyl-3-hydroxy-hexanoyl-ACP + Nicotinamide adenine dinucleotide phosphate in the cytosol. 4-methyl-3-oxo-hexanoyl-ACPNADP+ oxidoreductase, encoded by g.28083.CDS.1427 or g.28083.CDS.1316.
- 4-methyl-3-hydroxy-hexanoyl-ACP => 4-methyl-trans-hex-2-enoyl-ACP + Water in the cytosol. 4-methyl-3-hydroxy-hexanoyl-ACP hydro-lyase, encoded by unknown gene.
- 4-methyl-trans-hex-2-enoyl-ACP + proton + Nicotinamide adenine dinucleotide phosphate - reduced => 4-methyl-hexanoyl-ACP + Nicotinamide adenine dinucleotide phosphate in the cytosol. 4mthex2eACP[c][e]:nad[c]P+ oxidoreductase (A-specific), encoded by g.28083.CDS.1653.
- 4-methyl-hexanoyl-ACP + proton + Malonyl-[acyl-carrier protein] => 6-methyl-3-oxo-octanoyl-ACP + acyl carrier protein + carbon dioxide in the cytosol. 4-methyl-hexanoyl-ACPmalonyl-[acyl-carrier-protein] C-acyltransferase (decarboxylating), encoded by (g.28083.CDS.1013 or g.28083.CDS.669) and g.28083.CDS.1642.
- 6-methyl-3-oxo-octanoyl-ACP + proton + Nicotinamide adenine dinucleotide phosphate - reduced <=> 6-methyl-3-hydroxy-octanoyl-ACP + Nicotinamide adenine dinucleotide phosphate in the cytosol. 6-methyl-3-oxo-octanoyl-ACPNADP+ oxidoreductase, encoded by g.28083.CDS.1427 or g.28083.CDS.1316.
- 6-methyl-3-hydroxy-octanoyl-ACP => 6-methyl-trans-oct-2-enoyl-ACP + Water in the cytosol. 6-methyl-3-hydroxy-octanoyl-ACP hydro-lyase, encoded by unknown gene.
- 6-methyl-trans-oct-2-enoyl-ACP + proton + Nicotinamide adenine dinucleotide phosphate - reduced => 6-methyl-octanoyl-ACP + Nicotinamide adenine dinucleotide phosphate in the cytosol. 6mtoct2eACP[c][e]:nad[c]P+ oxidoreductase (A-specific), encoded by g.28083.CDS.1653.
- 6-methyl-octanoyl-ACP + proton + Malonyl-[acyl-carrier protein] => 8-methyl-3-oxo-decanoyl-ACP + acyl carrier protein + carbon dioxide in the cytosol. 6-methyl-octanoyl-ACPmalonyl-[acyl-carrier-protein] C-acyltransferase (decarboxylating), encoded by (g.28083.CDS.1013 or g.28083.CDS.669) and g.28083.CDS.1642.
- 8-methyl-3-oxo-decanoyl-ACP + proton + Nicotinamide adenine dinucleotide phosphate - reduced <=> 8-methyl-3-hydroxy-decanoyl-ACP + Nicotinamide adenine dinucleotide phosphate in the cytosol. 8-methyl-3-oxo-decanoyl-ACPNADP+ oxidoreductase, encoded by g.28083.CDS.1427 or g.28083.CDS.1316.
- 8-methyl-3-hydroxy-decanoyl-ACP => 8-methyl-trans-dec-2-enoyl-ACP + Water in the cytosol. 8-methyl-3-hydroxy-decanoyl-ACP hydro-lyase, encoded by unknown gene.
- 8-methyl-trans-dec-2-enoyl-ACP + proton + Nicotinamide adenine dinucleotide phosphate - reduced => 8-methyl-decanoyl-ACP + Nicotinamide adenine dinucleotide phosphate in the cytosol. 8mtdec2eACP[c][e]:nad[c]P+ oxidoreductase (A-specific), encoded by g.28083.CDS.1653.
- 8-methyl-decanoyl-ACP + proton + Malonyl-[acyl-carrier protein] => 10-methyl-3-oxo-dodecanoyl-ACP + acyl carrier protein + carbon dioxide in the cytosol. 8-methyl-decanoyl-ACPmalonyl-[acyl-carrier-protein] C-acyltransferase (decarboxylating), encoded by (g.28083.CDS.669 or g.28083.CDS.1013) and g.28083.CDS.1642.
- 10-methyl-3-oxo-dodecanoyl-ACP + proton + Nicotinamide adenine dinucleotide phosphate - reduced <=> 10-methyl-3-hydroxy-dodecanoyl-ACP + Nicotinamide adenine dinucleotide phosphate in the cytosol. 10-methyl-3-oxo-dodecanoyl-ACPNADP+ oxidoreductase, encoded by g.28083.CDS.1427 or g.28083.CDS.1316.
- 10-methyl-3-hydroxy-dodecanoyl-ACP => 10-methyl-trans-dodec-2-enoyl-ACP + Water in the cytosol. 10-methyl-3-hydroxy-dodecanoyl-ACP hydro-lyase, encoded by unknown gene.
- 10-methyl-trans-dodec-2-enoyl-ACP + proton + Nicotinamide adenine dinucleotide phosphate - reduced => 10-methyl-dodecanoyl-ACP + Nicotinamide adenine dinucleotide phosphate in the cytosol. 10mtddec2eACP[c][e]:nad[c]P+ oxidoreductase (A-specific), encoded by g.28083.CDS.1653.
- 10-methyl-dodecanoyl-ACP + proton + Malonyl-[acyl-carrier protein] => 12-methyl-3-oxo-tetra-decanoyl-ACP + acyl carrier protein + carbon dioxide in the cytosol. 10-methyl-dodecanoyl-ACPmalonyl-[acyl-carrier-protein] C-acyltransferase (decarboxylating), encoded by g.28083.CDS.1642 and (g.28083.CDS.1013 or g.28083.CDS.669).
- 12-methyl-3-oxo-tetra-decanoyl-ACP + proton + Nicotinamide adenine dinucleotide phosphate - reduced <=> 12-methyl-3-hydroxy-tetra-decanoyl-ACP + Nicotinamide adenine dinucleotide phosphate in the cytosol. 12-methyl-3-oxo-tetra-decanoyl-ACPNADP+ oxidoreductase, encoded by g.28083.CDS.1316 or g.28083.CDS.1427.
- 12-methyl-3-hydroxy-tetra-decanoyl-ACP => 12-methyl-trans-tetra-dec-2-enoyl-ACP + Water in the cytosol. 12-methyl-3-hydroxy-tetra-decanoyl-ACP hydro-lyase, encoded by unknown gene.
- 12-methyl-trans-tetra-dec-2-enoyl-ACP + proton + Nicotinamide adenine dinucleotide phosphate - reduced => 12-methyl-tetra-decanoyl-ACP + Nicotinamide adenine dinucleotide phosphate in the cytosol. 12mtmrs2eACP[c][e]:nad[c]P+ oxidoreductase (A-specific), encoded by g.28083.CDS.1653.
- 12-methyl-tetra-decanoyl-ACP + proton + Malonyl-[acyl-carrier protein] => 14-methyl-3-oxo-hexa-decanoyl-ACP + acyl carrier protein + carbon dioxide in the cytosol. 12-methyl-tetra-decanoyl-ACPmalonyl-[acyl-carrier-protein] C-acyltransferase (decarboxylating), encoded by g.28083.CDS.1642 and (g.28083.CDS.669 or g.28083.CDS.1013).
- 14-methyl-3-oxo-hexa-decanoyl-ACP + proton + Nicotinamide adenine dinucleotide phosphate - reduced <=> 14-methyl-3-hydroxy-hexa-decanoyl-ACP + Nicotinamide adenine dinucleotide phosphate in the cytosol. 14-methyl-3-oxo-hexa-decanoyl-ACPNADP+ oxidoreductase, encoded by g.28083.CDS.1316 or g.28083.CDS.1427.
- 14-methyl-3-hydroxy-hexa-decanoyl-ACP => 14-methyl-trans-hexa-dec-2-enoyl-ACP + Water in the cytosol. 14-methyl-3-hydroxy-hexa-decanoyl-ACP hydro-lyase, encoded by unknown gene.
- 14-methyl-trans-hexa-dec-2-enoyl-ACP + proton + Nicotinamide adenine dinucleotide phosphate - reduced => 14-methyl-hexa-decanoyl-ACP + Nicotinamide adenine dinucleotide phosphate in the cytosol. 14mtpalm2eACP[c][e]:nad[c]P+ oxidoreductase (A-specific), encoded by g.28083.CDS.1653.
- proton + Nicotinamide adenine dinucleotide - reduced + trans-Dec-2-enoyl-[acyl-carrier protein] => Decanoyl-ACP (n-C10:0ACP) + Nicotinamide adenine dinucleotide in the cytosol. enoyl-[acyl-carrier-protein] reductase (NADH) (n-C10:0) (EC 2.3.1.-), no gene assigned.
- Decanoyl-ACP (n-C10:0ACP) + proton + Malonyl-[acyl-carrier protein] => 3-Oxododecanoyl-[acyl-carrier protein] + acyl carrier protein + carbon dioxide in the cytosol. 3-oxoacyl-[acyl-carrier-protein] synthase (n-C12:0) (EC 2.3.1.86), encoded by (g.28083.CDS.1013 or g.28083.CDS.669) and g.28083.CDS.1642.
- 3-Oxododecanoyl-[acyl-carrier protein] + proton + Nicotinamide adenine dinucleotide phosphate - reduced <=> (R)-3-Hydroxydodecanoyl-[acyl-carrier protein] + Nicotinamide adenine dinucleotide phosphate in the cytosol. 3-oxoacyl-[acyl-carrier-protein] reductase (n-C12:0) (EC 1.1.1.100, 2.3.1.-, 2.3.1.85), encoded by g.28083.CDS.1316 or g.28083.CDS.1427.
- proton + Nicotinamide adenine dinucleotide phosphate - reduced + trans-Dec-2-enoyl-[acyl-carrier protein] => Decanoyl-ACP (n-C10:0ACP) + Nicotinamide adenine dinucleotide phosphate in the cytosol. enoyl-[acyl-carrier-protein] reductase (NADPH) (n-C10:0) (EC 2.3.1.86), encoded by g.28083.CDS.1653.
- 10-methyl-trans-undec-2-enoyl-ACP + proton + Nicotinamide adenine dinucleotide phosphate - reduced => 10-methyl-undecanoyl-ACP + Nicotinamide adenine dinucleotide phosphate in the cytosol. 10mtundec2eACP[c][e]:nad[c]P+ oxidoreductase (A-specific), encoded by g.28083.CDS.1653.
- 10-methyl-undecanoyl-ACP + proton + Malonyl-[acyl-carrier protein] => 12-methyl-3-oxo-tridecanoyl-ACP + acyl carrier protein + carbon dioxide in the cytosol. 10-methyl-undecanoyl-ACPmalonyl-[acyl-carrier-protein] C-acyltransferase (decarboxylating), encoded by g.28083.CDS.1642 and (g.28083.CDS.1013 or g.28083.CDS.669).
- 12-methyl-3-oxo-tridecanoyl-ACP + proton + Nicotinamide adenine dinucleotide phosphate - reduced <=> 12-methyl-3-hydroxy-tridecanoyl-ACP + Nicotinamide adenine dinucleotide phosphate in the cytosol. 12-methyl-3-oxo-tridecanoyl-ACPNADP+ oxidoreductase, encoded by g.28083.CDS.1427 or g.28083.CDS.1316.
- proton + Nicotinamide adenine dinucleotide - reduced + trans-Dodec-2-enoyl-[acyl-carrier protein] => Dodecanoyl-ACP (n-C12:0ACP) + Nicotinamide adenine dinucleotide in the cytosol. enoyl-[acyl-carrier-protein] reductase (NADH) (n-C12:0) (EC 2.3.1.-), no gene assigned.
- Dodecanoyl-ACP (n-C12:0ACP) + proton + Malonyl-[acyl-carrier protein] => 3-Oxotetradecanoyl-[acyl-carrier protein] + acyl carrier protein + carbon dioxide in the cytosol. 3-oxoacyl-[acyl-carrier-protein] synthase (n-C14:0) (EC 2.3.1.86), encoded by g.28083.CDS.1642 and (g.28083.CDS.669 or g.28083.CDS.1013).
- 3-Oxotetradecanoyl-[acyl-carrier protein] + proton + Nicotinamide adenine dinucleotide phosphate - reduced <=> (R)-3-Hydroxytetradecanoyl-[acyl-carrier protein] + Nicotinamide adenine dinucleotide phosphate in the cytosol. 3-oxoacyl-[acyl-carrier-protein] reductase (n-C14:0) (EC 1.1.1.100, 2.3.1.-, 2.3.1.85), encoded by g.28083.CDS.1316 or g.28083.CDS.1427.
- proton + Nicotinamide adenine dinucleotide phosphate - reduced + trans-Dodec-2-enoyl-[acyl-carrier protein] => Dodecanoyl-ACP (n-C12:0ACP) + Nicotinamide adenine dinucleotide phosphate in the cytosol. enoyl-[acyl-carrier-protein] reductase (NADPH) (n-C12:0) (EC 2.3.1.86), encoded by g.28083.CDS.1653.
- proton + Nicotinamide adenine dinucleotide - reduced + trans-3-cis-5-dodecenoyl-[acyl-carrier protein] => cis-dodec-5-enoyl-[acyl-carrier protein] (n-C12:1) + Nicotinamide adenine dinucleotide in the cytosol. enoyl-[acyl-carrier-protein] reductase (NADH) (n-C12:1) (EC 1.3.1.9), no gene assigned.
- 12-methyl-trans-tridec-2-enoyl-ACP + proton + Nicotinamide adenine dinucleotide phosphate - reduced => 12-methyl-tridecanoyl-ACP + Nicotinamide adenine dinucleotide phosphate in the cytosol. 12mttritec2eACP[c][e]:nad[c]P+ oxidoreductase (A-specific), encoded by g.28083.CDS.1653.
- 12-methyl-tridecanoyl-ACP + proton + Malonyl-[acyl-carrier protein] => 14-methyl-3-oxo-pentadecanoyl-ACP + acyl carrier protein + carbon dioxide in the cytosol. 12-methyl-tridecanoyl-ACPmalonyl-[acyl-carrier-protein] C-acyltransferase (decarboxylating), encoded by g.28083.CDS.1642 and (g.28083.CDS.669 or g.28083.CDS.1013).
- 14-methyl-3-oxo-pentadecanoyl-ACP + proton + Nicotinamide adenine dinucleotide phosphate - reduced <=> 14-methyl-3-hydroxy-pentadecanoyl-ACP + Nicotinamide adenine dinucleotide phosphate in the cytosol. 14-methyl-3-oxo-pentadecanoyl-ACPNADP+ oxidoreductase, encoded by g.28083.CDS.1427 or g.28083.CDS.1316.
- proton + Nicotinamide adenine dinucleotide - reduced + trans-Tetradec-2-enoyl-[acyl-carrier protein] => Myristoyl-ACP (n-C14:0ACP) + Nicotinamide adenine dinucleotide in the cytosol. enoyl-[acyl-carrier-protein] reductase (NADH) (n-C14:0) (EC 2.3.1.-), no gene assigned.
- proton + Malonyl-[acyl-carrier protein] + Myristoyl-ACP (n-C14:0ACP) => 3-Oxohexadecanoyl-[acyl-carrier protein] + acyl carrier protein + carbon dioxide in the cytosol. 3-oxoacyl-[acyl-carrier-protein] synthase (n-C16:0) (EC 2.3.1.86), encoded by (g.28083.CDS.669 or g.28083.CDS.1013) and g.28083.CDS.1642.
- 3-Oxohexadecanoyl-[acyl-carrier protein] + proton + Nicotinamide adenine dinucleotide phosphate - reduced <=> R-3-hydroxypalmitoyl-[acyl-carrier protein] + Nicotinamide adenine dinucleotide phosphate in the cytosol. 3-oxoacyl-[acyl-carrier-protein] reductase (n-C16:0) (EC 1.1.1.100, 2.3.1.-, 2.3.1.85), encoded by g.28083.CDS.1316 or g.28083.CDS.1427.
- 2 proton + Malonyl-[acyl-carrier protein] + Myristoyl-ACP (n-C14:0ACP) + Nicotinamide adenine dinucleotide phosphate - reduced => R-3-hydroxypalmitoyl-[acyl-carrier protein] + acyl carrier protein + carbon dioxide + Nicotinamide adenine dinucleotide phosphate in the cytosol. 3-hydroxy-palmetoyl-ACP synthesis, no gene assigned.
- proton + Nicotinamide adenine dinucleotide phosphate - reduced + trans-Tetradec-2-enoyl-[acyl-carrier protein] => Myristoyl-ACP (n-C14:0ACP) + Nicotinamide adenine dinucleotide phosphate in the cytosol. enoyl-[acyl-carrier-protein] reductase (NADPH) (n-C14:0) (EC 2.3.1.86), encoded by g.28083.CDS.1653.
- proton + Nicotinamide adenine dinucleotide - reduced + trans-3-cis-7-myristoleoyl-[acyl-carrier protein] => Nicotinamide adenine dinucleotide + cis-tetradec-7-enoyl-[acyl-carrier protein] (n-C14:1) in the cytosol. enoyl-[acyl-carrier-protein] reductase (NADH) (n-C14:1) (EC 1.3.1.9), no gene assigned.
- 14-methyl-trans-pentadec-2-enoyl-ACP + proton + Nicotinamide adenine dinucleotide phosphate - reduced => 14-methyl-pentadecanoyl-ACP + Nicotinamide adenine dinucleotide phosphate in the cytosol. 14mtpentdec2eACP[c][e]:nad[c]P+ oxidoreductase (A-specific), encoded by g.28083.CDS.1653.
- proton + Nicotinamide adenine dinucleotide - reduced + trans-Hexadec-2-enoyl-[acyl-carrier protein] => Nicotinamide adenine dinucleotide + Palmitoyl-ACP (n-C16:0ACP) in the cytosol. enoyl-[acyl-carrier-protein] reductase (NADH) (n-C16:0) (EC 1.3.1.9), no gene assigned.
- proton + Malonyl-[acyl-carrier protein] + Palmitoyl-ACP (n-C16:0ACP) => 3-Oxooctadecanoyl-[acyl-carrier protein] + acyl carrier protein + carbon dioxide in the cytosol. 3-oxoacyl-[acyl-carrier-protein] synthase (n-C18:0) (EC 2.3.1.41), encoded by g.28083.CDS.1642 and (g.28083.CDS.669 or g.28083.CDS.1013).
- 3-Oxooctadecanoyl-[acyl-carrier protein] + proton + Nicotinamide adenine dinucleotide phosphate - reduced <=> (R)-3-Hydroxyoctadecanoyl-[acyl-carrier protein] + Nicotinamide adenine dinucleotide phosphate in the cytosol. 3-oxoacyl-[acyl-carrier-protein] reductase (n-C18:0) (EC 1.1.1.100), encoded by g.28083.CDS.1427 or g.28083.CDS.1316.
- proton + Nicotinamide adenine dinucleotide phosphate - reduced + trans-Hexadec-2-enoyl-[acyl-carrier protein] => Nicotinamide adenine dinucleotide phosphate + Palmitoyl-ACP (n-C16:0ACP) in the cytosol. enoyl-[acyl-carrier-protein] reductase (NADPH) (n-C16:0) (EC 1.3.1.10), encoded by g.28083.CDS.1653.
- proton + Nicotinamide adenine dinucleotide - reduced + trans-3-cis-9-palmitoleoyl-[acyl-carrier protein] => cis-hexadec-9-enoyl-[acyl-carrier protein] (n-C16:1) + Nicotinamide adenine dinucleotide in the cytosol. enoyl-[acyl-carrier-protein] reductase (NADH) (n-C16:1) (EC 1.3.1.9), no gene assigned.
- proton + Nicotinamide adenine dinucleotide - reduced + trans-octadec-2-enoyl-[acyl-carrier protein] => Nicotinamide adenine dinucleotide + Octadecanoyl-ACP (n-C18:0ACP) in the cytosol. enoyl-[acyl-carrier-protein] reductase (NADH) (n-C18:0) (EC 1.3.1.9), no gene assigned.
- proton + Nicotinamide adenine dinucleotide phosphate - reduced + trans-octadec-2-enoyl-[acyl-carrier protein] => Nicotinamide adenine dinucleotide phosphate + Octadecanoyl-ACP (n-C18:0ACP) in the cytosol. enoyl-[acyl-carrier-protein] reductase (NADPH) (n-C18:0) (EC 1.3.1.10), encoded by g.28083.CDS.1653.
- proton + Nicotinamide adenine dinucleotide - reduced + trans-3-cis-11-vacceoyl-[acyl-carrier protein] => Nicotinamide adenine dinucleotide + cis-octadec-11-enoyl-[acyl-carrier protein] (n-C18:1) in the cytosol. enoyl-[acyl-carrier-protein] reductase (NADH) (n-C18:1) (EC 1.3.1.9), no gene assigned.
- But-2-enoyl-[acyl-carrier protein] + proton + Nicotinamide adenine dinucleotide - reduced => Butyryl-ACP (n-C4:0ACP) + Nicotinamide adenine dinucleotide in the cytosol. enoyl-[acyl-carrier-protein] reductase (NADH) (n-C4:0) (EC 2.3.1.-), no gene assigned.
- Butyryl-ACP (n-C4:0ACP) + proton + Malonyl-[acyl-carrier protein] => 3-Oxohexanoyl-[acyl-carrier protein] + acyl carrier protein + carbon dioxide in the cytosol. 3-oxoacyl-[acyl-carrier-protein] synthase (n-C6:0) (EC 2.3.1.86), encoded by (g.28083.CDS.1013 or g.28083.CDS.669) and g.28083.CDS.1642.
- 3-Oxohexanoyl-[acyl-carrier protein] + proton + Nicotinamide adenine dinucleotide phosphate - reduced <=> (R)-3-Hydroxyhexanoyl-[acyl-carrier protein] + Nicotinamide adenine dinucleotide phosphate in the cytosol. 3-oxoacyl-[acyl-carrier-protein] reductase (n-C6:0) (EC 1.1.1.100, 2.3.1.-, 2.3.1.85), encoded by g.28083.CDS.1316 or g.28083.CDS.1427.
- But-2-enoyl-[acyl-carrier protein] + proton + Nicotinamide adenine dinucleotide phosphate - reduced => Butyryl-ACP (n-C4:0ACP) + Nicotinamide adenine dinucleotide phosphate in the cytosol. enoyl-[acyl-carrier-protein] reductase (NADPH) (n-C4:0) (EC 2.3.1.86), encoded by g.28083.CDS.1653.
- 4-methyl-trans-pent-2-enoyl-ACP + proton + Nicotinamide adenine dinucleotide phosphate - reduced => 4-methyl-pentanoyl-ACP + Nicotinamide adenine dinucleotide phosphate in the cytosol. 4mtpent2eACP[c][e]:nad[c]P+ oxidoreductase (A-specific), encoded by g.28083.CDS.1653.
- 4-methyl-pentanoyl-ACP + proton + Malonyl-[acyl-carrier protein] => 6-methyl-3-oxo-heptanoyl-ACP + acyl carrier protein + carbon dioxide in the cytosol. 4-methyl-pentanoyl-ACPmalonyl-[acyl-carrier-protein] C-acyltransferase (decarboxylating), encoded by g.28083.CDS.1642 and (g.28083.CDS.669 or g.28083.CDS.1013).
- 6-methyl-3-oxo-heptanoyl-ACP + proton + Nicotinamide adenine dinucleotide phosphate - reduced <=> 6-methyl-3-hydroxy-heptanoyl-ACP + Nicotinamide adenine dinucleotide phosphate in the cytosol. 6-methyl-3-oxo-heptanoyl-ACPNADP+ oxidoreductase, encoded by g.28083.CDS.1316 or g.28083.CDS.1427.
- proton + Nicotinamide adenine dinucleotide - reduced + trans-Hex-2-enoyl-[acyl-carrier protein] => Hexanoyl-ACP (n-C6:0ACP) + Nicotinamide adenine dinucleotide in the cytosol. enoyl-[acyl-carrier-protein] reductase (NADH) (n-C6:0) (EC 2.3.1.-), no gene assigned.
- proton + Hexanoyl-ACP (n-C6:0ACP) + Malonyl-[acyl-carrier protein] => 3-Oxooctanoyl-[acyl-carrier protein] + acyl carrier protein + carbon dioxide in the cytosol. 3-oxoacyl-[acyl-carrier-protein] synthase (n-C8:0) (EC 2.3.1.86), encoded by g.28083.CDS.1642 and (g.28083.CDS.669 or g.28083.CDS.1013).
- 3-Oxooctanoyl-[acyl-carrier protein] + proton + Nicotinamide adenine dinucleotide phosphate - reduced <=> (R)-3-Hydroxyoctanoyl-[acyl-carrier protein] + Nicotinamide adenine dinucleotide phosphate in the cytosol. 3-oxoacyl-[acyl-carrier-protein] reductase (n-C8:0) (EC 1.1.1.100, 2.3.1.-, 2.3.1.85), encoded by g.28083.CDS.1316 or g.28083.CDS.1427.
- proton + Nicotinamide adenine dinucleotide phosphate - reduced + trans-Hex-2-enoyl-[acyl-carrier protein] => Hexanoyl-ACP (n-C6:0ACP) + Nicotinamide adenine dinucleotide phosphate in the cytosol. enoyl-[acyl-carrier-protein] reductase (NADPH) (n-C6:0) (EC 2.3.1.86), encoded by g.28083.CDS.1653.
- 6-methyl-trans-hept-2-enoyl-ACP + proton + Nicotinamide adenine dinucleotide phosphate - reduced => 6-methyl-heptanoyl-ACP + Nicotinamide adenine dinucleotide phosphate in the cytosol. 6mthept2eACP[c][e]:nad[c]P+ oxidoreductase (A-specific), encoded by g.28083.CDS.1653.
- 6-methyl-heptanoyl-ACP + proton + Malonyl-[acyl-carrier protein] => 8-methyl-3-oxo-nonanoyl-ACP + acyl carrier protein + carbon dioxide in the cytosol. 6-methyl-heptanoyl-ACPmalonyl-[acyl-carrier-protein] C-acyltransferase (decarboxylating), encoded by (g.28083.CDS.1013 or g.28083.CDS.669) and g.28083.CDS.1642.
- 8-methyl-3-oxo-nonanoyl-ACP + proton + Nicotinamide adenine dinucleotide phosphate - reduced <=> 8-methyl-3-hydroxy-nonanoyl-ACP + Nicotinamide adenine dinucleotide phosphate in the cytosol. 8-methyl-3-oxo-nonanoyl-ACPNADP+ oxidoreductase, encoded by g.28083.CDS.1316 or g.28083.CDS.1427.
- proton + Nicotinamide adenine dinucleotide - reduced + trans-Oct-2-enoyl-[acyl-carrier protein] => Nicotinamide adenine dinucleotide + Octanoyl-ACP (n-C8:0ACP) in the cytosol. enoyl-[acyl-carrier-protein] reductase (NADH) (n-C8:0) (EC 2.3.1.-), no gene assigned.
- proton + Malonyl-[acyl-carrier protein] + Octanoyl-ACP (n-C8:0ACP) => 3-Oxodecanoyl-[acyl-carrier protein] + acyl carrier protein + carbon dioxide in the cytosol. 3-oxoacyl-[acyl-carrier-protein] synthase (n-C10:0) (EC 2.3.1.86), encoded by g.28083.CDS.1642 and (g.28083.CDS.669 or g.28083.CDS.1013).
- 3-Oxodecanoyl-[acyl-carrier protein] + proton + Nicotinamide adenine dinucleotide phosphate - reduced <=> (R)-3-Hydroxydecanoyl-[acyl-carrier protein] + Nicotinamide adenine dinucleotide phosphate in the cytosol. 3-oxoacyl-[acyl-carrier-protein] reductase (n-C10:0) (EC 1.1.1.100, 2.3.1.-, 2.3.1.85), encoded by g.28083.CDS.1316 or g.28083.CDS.1427.
- proton + Nicotinamide adenine dinucleotide phosphate - reduced + trans-Oct-2-enoyl-[acyl-carrier protein] => Nicotinamide adenine dinucleotide phosphate + Octanoyl-ACP (n-C8:0ACP) in the cytosol. enoyl-[acyl-carrier-protein] reductase (NADPH) (n-C8:0) (EC 2.3.1.86), encoded by g.28083.CDS.1653.
- 8-methyl-trans-non-2-enoyl-ACP + proton + Nicotinamide adenine dinucleotide phosphate - reduced => 8-methyl-nonanoyl-ACP + Nicotinamide adenine dinucleotide phosphate in the cytosol. 8mtnon2eACP[c][e]:nad[c]P+ oxidoreductase (A-specific), encoded by g.28083.CDS.1653.
- 8-methyl-nonanoyl-ACP + proton + Malonyl-[acyl-carrier protein] => 10-methyl-3-oxo-undecanoyl-ACP + acyl carrier protein + carbon dioxide in the cytosol. 8-methyl-nonanoyl-ACPmalonyl-[acyl-carrier-protein] C-acyltransferase (decarboxylating), encoded by (g.28083.CDS.1013 or g.28083.CDS.669) and g.28083.CDS.1642.
- 10-methyl-3-oxo-undecanoyl-ACP + proton + Nicotinamide adenine dinucleotide phosphate - reduced <=> 10-methyl-3-hydroxy-undecanoyl-ACP + Nicotinamide adenine dinucleotide phosphate in the cytosol. 10-methyl-3-oxo-undecanoyl-ACPNADP+ oxidoreductase, encoded by g.28083.CDS.1316 or g.28083.CDS.1427.
- Acetyl-ACP + proton + Malonyl-[acyl-carrier protein] => acyl carrier protein + Acetoacetyl-ACP + carbon dioxide in the cytosol. beta-ketoacyl-ACP synthase (EC 2.3.1.-, 2.3.1.179, 2.3.1.180), encoded by (g.28083.CDS.1013 or g.28083.CDS.669) and g.28083.CDS.1642.
- Acetoacetyl-ACP + proton + Nicotinamide adenine dinucleotide phosphate - reduced <=> (3R)-3-Hydroxyacyl-[acyl-carrier protein] + Nicotinamide adenine dinucleotide phosphate in the cytosol. 3-oxoacyl-[acyl-carrier-protein] reductase (n-C4:0) (EC 1.1.1.100), encoded by g.28083.CDS.1427 or g.28083.CDS.1316.

Genes: g.28083.CDS.1316, g.28083.CDS.1427, g.28083.CDS.1642, g.28083.CDS.669, g.28083.CDS.1013, g.28083.CDS.1653